A KEGG organism pathway
Organism: Methylomusa anaerophila (Prokaryotes > Bacteria > other Bacillota > Methylomusa) (part 6 of 6)
Derived from the reference map by orthology, which does not show that the pathway is active here.

## Further reactions
Starch <=> Dextrin. Starch <=> Dextrin + Maltose (R02112, EC 3.2.1.133). Catalysed by cyclomaltodextrinase / maltogenic alpha-amylase / neopullulanase: nplT (MAMMFC1_01410), tvaII (MAMMFC1_03179).
Cyclomaltodextrin <=> Maltodextrin. Cyclomaltodextrin + H2O <=> Maltodextrin (R03122, EC 3.2.1.54). Catalysed by cyclomaltodextrinase / maltogenic alpha-amylase / neopullulanase: nplT, tvaII.
Maltodextrin <=> Maltose. Maltodextrin + H2O <=> Maltose (R11262, EC 3.2.1.133). Catalysed by cyclomaltodextrinase / maltogenic alpha-amylase / neopullulanase: nplT, tvaII.
S-Adenosyl-L-homocysteine <=> S-Inosyl-L-homocysteine. S-Adenosyl-L-homocysteine + H2O <=> S-Inosyl-L-homocysteine + Ammonia (R00193, EC 3.5.4.28). Catalysed by 5-methylthioadenosine/S-adenosylhomocysteine deaminase: mtaD.
Reduced FMN <=> Prenylated FMNH2. Dimethylallyl phosphate + Reduced FMN <=> Prenylated FMNH2 + Orthophosphate (R11225, EC 2.5.1.129). Catalysed by flavin prenyltransferase: MAMMFC1_03018.
Methylamine <=> N-Methyl-L-glutamate. Methylamine + L-Glutamate <=> Ammonia + N-Methyl-L-glutamate (R01586, EC 2.1.1.21). Catalysed by methylamine---glutamate N-methyltransferase subunit C: gltB (MAMMFC1_02802).
Molybdoenzyme molybdenum cofactor <=> Guanylyl molybdenum cofactor. Molybdoenzyme molybdenum cofactor + GTP <=> Guanylyl molybdenum cofactor + Diphosphate (R11581, EC 2.7.7.77). Catalysed by molybdenum cofactor guanylyltransferase: mobA_1 (MAMMFC1_00408).
Propanoate <=> Propanoyl phosphate. ATP + Propanoate <=> ADP + Propanoyl phosphate (R01353, EC 2.7.2.1). Catalysed by acetate kinase: ackA.
D-Tagatose 6-phosphate <=> D-Tagatose 1,6-bisphosphate. D-Tagatose 6-phosphate + ATP <=> D-Tagatose 1,6-bisphosphate + ADP (R03236, EC 2.7.1.11). Catalysed by 6-phosphofructokinase 1: pfkA; ATP-dependent phosphofructokinase / diphosphate-dependent phosphofructokinase: pfkA1.
D-Tagatose 6-phosphate <=> D-Tagatose 1,6-bisphosphate. CTP + D-Tagatose 6-phosphate <=> CDP + D-Tagatose 1,6-bisphosphate (R03237, EC 2.7.1.11). Catalysed by 6-phosphofructokinase 1: pfkA.
D-Tagatose 6-phosphate <=> D-Tagatose 1,6-bisphosphate. UTP + D-Tagatose 6-phosphate <=> UDP + D-Tagatose 1,6-bisphosphate (R03238, EC 2.7.1.11). Catalysed by 6-phosphofructokinase 1: pfkA.
D-Tagatose 6-phosphate <=> D-Tagatose 1,6-bisphosphate. ITP + D-Tagatose 6-phosphate <=> IDP + D-Tagatose 1,6-bisphosphate (R03239, EC 2.7.1.11). Catalysed by 6-phosphofructokinase 1: pfkA.
N-Carbamoylputrescine <=> Putrescine. N-Carbamoylputrescine + H2O <=> Putrescine + CO2 + Ammonia (R01152, EC 3.5.1.53). Catalysed by N-carbamoylputrescine amidase: ramA (MAMMFC1_02862).
4-Aminobutyraldehyde <=> 4-Aminobutanoate. 4-Aminobutyraldehyde + NADP+ + H2O <=> 4-Aminobutanoate + NADPH + H+ (R01986, EC 1.2.1.3). Catalysed by aldehyde dehydrogenase (NAD+): aldA.
4-Aminobutyraldehyde <=> 4-Aminobutanoate. 4-Aminobutyraldehyde + NAD+ + H2O <=> 4-Aminobutanoate + NADH + H+ (R02549, EC 1.2.1.3). Catalysed by aldehyde dehydrogenase (NAD+): aldA.
Putrescine <=> 4-Aminobutyraldehyde. Putrescine + 2-Oxoglutarate <=> 4-Aminobutyraldehyde + L-Glutamate (R01155, EC 2.6.1.82). Catalysed by putrescine aminotransferase: patA_3.
Carboxyspermidine <=> Spermidine. Carboxyspermidine <=> Spermidine + CO2 (R09081, EC 4.1.1.96). Catalysed by carboxynorspermidine decarboxylase: nspC.
3,4-Dihydroxymandelaldehyde <=> 3,4-Dihydroxyphenylethyleneglycol. 3,4-Dihydroxyphenylethyleneglycol + NAD+ <=> 3,4-Dihydroxymandelaldehyde + NADH + H+ (R04880, EC 1.1.1.1). Catalysed by alcohol dehydrogenase: adhB (MAMMFC1_02167).
L-Glutamate 5-semialdehyde <=> L-Glutamate. L-Glutamate 5-semialdehyde + NAD+ + H2O <=> L-Glutamate + NADH + H+ (R00245, EC 1.2.1.88). Catalysed by 1-pyrroline-5-carboxylate dehydrogenase: rocA1.
3'-Phosphoadenylyl sulfate <=> Adenylyl sulfate. 3'-Phosphoadenylyl sulfate + H2O <=> Adenylyl sulfate + Orthophosphate (R00508, EC 3.1.3.7). Catalysed by bifunctional oligoribonuclease and PAP phosphatase NrnA: nrnA_2 (MAMMFC1_03844).
Parapyruvate <=> Pyruvate. Parapyruvate <=> 2 Pyruvate (R00008, EC 4.1.3.17). Catalysed by 4-hydroxy-4-methyl-2-oxoglutarate aldolase: proA_2 (MAMMFC1_00520).
sn-Glycerol 3-phosphate <=> Glycerone phosphate. sn-Glycerol 3-phosphate + NAD+ <=> Glycerone phosphate + NADH + H+ (R00842, EC 1.1.1.94). Catalysed by glycerol-3-phosphate dehydrogenase (NAD(P)+): gpsA (MAMMFC1_03689).
sn-Glycerol 3-phosphate <=> Glycerone phosphate. sn-Glycerol 3-phosphate + NADP+ <=> Glycerone phosphate + NADPH + H+ (R00844, EC 1.1.1.94). Catalysed by glycerol-3-phosphate dehydrogenase (NAD(P)+): gpsA.
sn-Glycerol 3-phosphate <=> 1-Acyl-sn-glycerol 3-phosphate. Acyl phosphate + sn-Glycerol 3-phosphate <=> 1-Acyl-sn-glycerol 3-phosphate + Orthophosphate (R12241, EC 2.3.1.275). Catalysed by acyl phosphate:glycerol-3-phosphate acyltransferase: plsY (MAMMFC1_03688).
1,2-Diacyl-sn-glycerol <=> Phosphatidate. ATP + 1,2-Diacyl-sn-glycerol <=> ADP + Phosphatidate (R02240, EC 2.7.1.107). Catalysed by diacylglycerol kinase (ATP): dagK (MAMMFC1_01189).
1,2-Diacyl-sn-glycerol <=> 3-D-Glucosyl-1,2-diacylglycerol. UDP-glucose + 1,2-Diacyl-sn-glycerol <=> UDP + 3-D-Glucosyl-1,2-diacylglycerol (R02689, EC 2.4.1.315). Catalysed by processive 1,2-diacylglycerol beta-glucosyltransferase: ugtP_1 (MAMMFC1_01917), ugtP_2 (MAMMFC1_03909).
3-D-Glucosyl-1,2-diacylglycerol <=> Diglucosyldiacylglycerol. 3-D-Glucosyl-1,2-diacylglycerol + UDP-glucose <=> Diglucosyldiacylglycerol + UDP (R04377, EC 2.4.1.315). Catalysed by processive 1,2-diacylglycerol beta-glucosyltransferase: ugtP_1, ugtP_2.
N-Acetyl-D-glucosamine 6-phosphate <=> D-Glucosamine 6-phosphate. N-Acetyl-D-glucosamine 6-phosphate + H2O <=> D-Glucosamine 6-phosphate + Acetate (R02059, EC 3.5.1.25). Catalysed by N-acetylglucosamine-6-phosphate deacetylase: nagA (MAMMFC1_03322).
N-Acetyl-D-glucosamine 6-phosphate <=> N-Acetylmuramic acid 6-phosphate. (R)-Lactate + N-Acetyl-D-glucosamine 6-phosphate <=> N-Acetylmuramic acid 6-phosphate + H2O (R08555, EC 4.2.1.126). Catalysed by N-acetylmuramic acid 6-phosphate etherase: murQ (MAMMFC1_00693).
Phosphatidylglycerophosphate <=> Phosphatidylglycerol. Phosphatidylglycerophosphate + H2O <=> Phosphatidylglycerol + Orthophosphate (R02029, EC 3.1.3.27). Catalysed by phosphatidylglycerophosphatase: MAMMFC1_03458.
D-Glucose 6-phosphate <=> D-Glucose. ATP + D-Glucose <=> ADP + D-Glucose 6-phosphate (R00299, EC 2.7.1.1). Catalysed by hexokinase: MAMMFC1_00508.
D-Glucose 6-phosphate <=> D-Fructose 6-phosphate (R00771, EC 5.3.1.9). Catalysed by glucose-6-phosphate isomerase: pgi.
Cys-Gly <=> Glycine + L-Cysteine. Cys-Gly + H2O <=> L-Cysteine + Glycine (R00899, EC 3.4.11.1). Catalysed by leucyl aminopeptidase: pepA (MAMMFC1_03812).
R-S-Cysteinylglycine <=> S-Substituted L-cysteine. R-S-Cysteinylglycine + H2O <=> S-Substituted L-cysteine + Glycine (R04951, EC 3.4.11.1). Catalysed by leucyl aminopeptidase: pepA.
L-Fuculose 1-phosphate <=> Glycerone phosphate. L-Fuculose 1-phosphate <=> Glycerone phosphate + (S)-Lactaldehyde (R02262, EC 4.1.2.17). Catalysed by L-fuculose-phosphate aldolase: fucA.
4-Carboxy-4-hydroxy-2-oxoadipate <=> Oxaloacetate. 4-Carboxy-4-hydroxy-2-oxoadipate <=> Oxaloacetate + Pyruvate (R00350, EC 4.1.3.17). Catalysed by 4-hydroxy-4-methyl-2-oxoglutarate aldolase: proA_2.
L-Asparagine <=> L-Aspartate. L-Asparagine + H2O <=> L-Aspartate + Ammonia (R00485, EC 3.5.1.1). Catalysed by L-asparaginase / beta-aspartyl-peptidase: iaaA (MAMMFC1_01593).
L-Asparagine <=> L-Aspartate. ATP + L-Aspartate + L-Glutamine + H2O <=> AMP + Diphosphate + L-Asparagine + L-Glutamate (R00578, EC 6.3.5.4). Catalysed by asparagine synthase (glutamine-hydrolysing): asnO_1 (MAMMFC1_02782), asnO_2 (MAMMFC1_04224).
ITP <=> IMP. ITP + H2O <=> IMP + Diphosphate (R00720, EC 3.6.1.66). Catalysed by XTP/dITP diphosphohydrolase: MAMMFC1_00639.
ITP <=> IDP. ATP + IDP <=> ADP + ITP (R00722, EC 2.7.4.6). Catalysed by nucleoside-diphosphate kinase: ndk.
Ethanol <=> Acetaldehyde. Ethanol + NAD+ <=> Acetaldehyde + NADH + H+ (R00754, EC 1.1.1.1). Catalysed by alcohol dehydrogenase: adhB.
Dolichyl phosphate D-mannose <=> GDP-mannose + Dolichyl phosphate. GDP-mannose + Dolichyl phosphate <=> GDP + Dolichyl phosphate D-mannose (R01009, EC 2.4.1.83). Catalysed by dolichol-phosphate mannosyltransferase: MAMMFC1_02563.
O-Acetyl-L-homoserine <=> L-Homocysteine. O-Acetyl-L-homoserine + Hydrogen sulfide <=> L-Homocysteine + Acetate (R01287, EC 2.5.1.49). Catalysed by O-acetylhomoserine (thiol)-lyase: mdeA_1, mdeA_2, mdeA_3.
2-Oxosuccinamate <=> Oxaloacetate. 2-Oxosuccinamate + H2O <=> Oxaloacetate + Ammonia (R00348, EC 3.5.1.3). Catalysed by omega-amidase: MAMMFC1_02177.
Cob(I)alamin <=> Cobamide coenzyme. ATP + Cob(I)alamin <=> Triphosphate + Cobamide coenzyme (R01492, EC 2.5.1.17). Catalysed by cob(I)alamin adenosyltransferase: yvqK_1, yvqK_2; cob(I)alamin adenosyltransferase: cobO_1, cobO_2.
Deoxycytidine <=> dCMP. dCMP + H2O <=> Deoxycytidine + Orthophosphate (R01664, EC 3.1.3.5, 3.1.3.89). Catalysed by 5'/3'-nucleotidase: surE; 2',3'-cyclic-nucleotide 2'-phosphodiesterase / 3'-nucleotidase / 5'-nucleotidase: yfkN_1; 5'-deoxynucleotidase: yfbR.
Butanoylphosphate <=> Butanoic acid. ATP + Butanoic acid <=> ADP + Butanoylphosphate (R01688, EC 2.7.2.7). Catalysed by butyrate kinase: buk2 (MAMMFC1_01205).
(R)-S-Lactoylglutathione <=> (R)-Lactate. (R)-S-Lactoylglutathione + H2O <=> Glutathione + (R)-Lactate (R01736, EC 3.1.2.6). Catalysed by hydroxyacylglutathione hydrolase: MAMMFC1_03585.
O-Acetyl-L-homoserine <=> L-Homoserine. Acetyl-CoA + L-Homoserine <=> CoA + O-Acetyl-L-homoserine (R01776, EC 2.3.1.31). Catalysed by homoserine O-succinyltransferase/O-acetyltransferase: metA.
D-Glucosamine <=> D-Glucosamine 6-phosphate. ATP + D-Glucosamine <=> ADP + D-Glucosamine 6-phosphate (R01961, EC 2.7.1.1). Catalysed by hexokinase: MAMMFC1_00508.
O-Acetyl-L-homoserine <=> L-Homocysteine. O-Acetyl-L-homoserine + Thiosulfate + Thioredoxin + H+ <=> L-Homocysteine + Sulfite + Thioredoxin disulfide + Acetate (R02026). Catalysed by cystathionine gamma-synthase: mccB; O-acetylhomoserine (thiol)-lyase: mdeA_1, mdeA_2, mdeA_3.
Imidazole-4-acetaldehyde <=> Imidazole-4-acetate. Imidazole-4-acetaldehyde + NAD+ + H2O <=> Imidazole-4-acetate + NADH + H+ (R04065, EC 1.2.1.3). Catalysed by aldehyde dehydrogenase (NAD+): aldA.
Nicotinamide-beta-riboside <=> Nicotinamide. Nicotinamide-beta-riboside + Orthophosphate <=> Nicotinamide + alpha-D-Ribose 1-phosphate (R02294, EC 2.4.2.1). Catalysed by purine-nucleoside phosphorylase: punA.
Nicotinamide-beta-riboside <=> Nicotinamide D-ribonucleotide. Nicotinamide D-ribonucleotide + H2O <=> Nicotinamide-beta-riboside + Orthophosphate (R02323, EC 3.1.3.5). Catalysed by 5'/3'-nucleotidase: surE; 2',3'-cyclic-nucleotide 2'-phosphodiesterase / 3'-nucleotidase / 5'-nucleotidase: yfkN_1.
Nicotinamide D-ribonucleotide <=> NAD+. NAD+ + H2O <=> AMP + Nicotinamide D-ribonucleotide (R00103, EC 3.6.1.22). Catalysed by NAD+ diphosphatase: nudC.
Nicotinamide D-ribonucleotide <=> NAD+. ATP + Nicotinamide D-ribonucleotide <=> Diphosphate + NAD+ (R00137, EC 2.7.7.18). Catalysed by nicotinate-nucleotide adenylyltransferase: nadD.
Deoxycytidine <=> Deoxyuridine. Deoxycytidine + H2O <=> Deoxyuridine + Ammonia (R02485, EC 3.5.4.5). Catalysed by cytidine deaminase: cdd.
Deoxyuridine <=> dUMP. dUMP + H2O <=> Deoxyuridine + Orthophosphate (R02102, EC 3.1.3.5, 3.1.3.89). Catalysed by 5'/3'-nucleotidase: surE; 2',3'-cyclic-nucleotide 2'-phosphodiesterase / 3'-nucleotidase / 5'-nucleotidase: yfkN_1; 5'-deoxynucleotidase: yfbR.
Deoxyuridine <=> Uracil. Deoxyuridine + Orthophosphate <=> Uracil + 2-Deoxy-D-ribose 1-phosphate (R02484, EC 2.4.2.2, 2.4.2.1). Catalysed by pyrimidine-nucleoside phosphorylase: pdp; purine-nucleoside phosphorylase: punA.
(R)-S-Lactoylglutathione <=> Methylglyoxal. (R)-S-Lactoylglutathione <=> Glutathione + Methylglyoxal (R02530, EC 4.4.1.5). Catalysed by lactoylglutathione lyase: MAMMFC1_01872.
beta-D-Fructose 6-phosphate <=> alpha-D-Glucose 6-phosphate. alpha-D-Glucose 6-phosphate <=> beta-D-Fructose 6-phosphate (R02740, EC 5.3.1.9). Catalysed by glucose-6-phosphate isomerase: pgi.
2-Deoxy-D-ribose 1-phosphate <=> 2-Deoxy-D-ribose 5-phosphate (R02749, EC 5.4.2.7). Catalysed by phosphopentomutase: deoB.
2-Deoxy-D-ribose 5-phosphate <=> D-Glyceraldehyde 3-phosphate. 2-Deoxy-D-ribose 5-phosphate <=> D-Glyceraldehyde 3-phosphate + Acetaldehyde (R01066, EC 4.1.2.4). Catalysed by deoxyribose-phosphate aldolase: deoC (MAMMFC1_00885).
3-Oxoacyl-[acyl-carrier protein] <=> (3R)-3-Hydroxyacyl-[acyl-carrier protein]. (3R)-3-Hydroxyacyl-[acyl-carrier protein] + NADP+ <=> 3-Oxoacyl-[acyl-carrier protein] + NADPH + H+ (R02767, EC 1.1.1.100). Catalysed by 3-oxoacyl-[acyl-carrier protein] reductase: fabG_1, fabG_4.
(3R)-3-Hydroxyacyl-[acyl-carrier protein] <=> trans-2,3-Dehydroacyl-[acyl-carrier protein]. (3R)-3-Hydroxyacyl-[acyl-carrier protein] <=> trans-2,3-Dehydroacyl-[acyl-carrier protein] + H2O (R10208, EC 4.2.1.59). Catalysed by 3-hydroxyacyl-[acyl-carrier-protein] dehydratase: fabZ.
UDP-N-acetylmuramoyl-L-alanine <=> UDP-N-acetylmuramoyl-L-alanyl-D-glutamate. ATP + UDP-N-acetylmuramoyl-L-alanine + D-Glutamate <=> ADP + Orthophosphate + UDP-N-acetylmuramoyl-L-alanyl-D-glutamate (R02783, EC 6.3.2.9). Catalysed by UDP-N-acetylmuramoylalanine--D-glutamate ligase: murD (MAMMFC1_03975).
UDP-N-acetylmuramoyl-L-alanyl-gamma-D-glutamyl-L-lysine <=> UDPMurNAc(oyl-L-Ala-D-gamma-Glu-L-Lys-D-Ala-D-Ala). ATP + UDP-N-acetylmuramoyl-L-alanyl-gamma-D-glutamyl-L-lysine + D-Alanyl-D-alanine <=> ADP + Orthophosphate + UDPMurNAc(oyl-L-Ala-D-gamma-Glu-L-Lys-D-Ala-D-Ala) (R04573, EC 6.3.2.10). Catalysed by UDP-N-acetylmuramoyl-tripeptide--D-alanyl-D-alanine ligase: murF.
UDPMurNAc(oyl-L-Ala-D-gamma-Glu-L-Lys-D-Ala-D-Ala) <=> MurAc(oyl-L-Ala-D-gamma-Glu-L-Lys-D-Ala-D-Ala)-diphospho-undecaprenol. UDPMurNAc(oyl-L-Ala-D-gamma-Glu-L-Lys-D-Ala-D-Ala) + di-trans,poly-cis-Undecaprenyl phosphate <=> UMP + MurAc(oyl-L-Ala-D-gamma-Glu-L-Lys-D-Ala-D-Ala)-diphospho-undecaprenol (R05629, EC 2.7.8.13). Catalysed by phospho-N-acetylmuramoyl-pentapeptide-transferase: mraY.
MurAc(oyl-L-Ala-D-gamma-Glu-L-Lys-D-Ala-D-Ala)-diphospho-undecaprenol <=> Undecaprenyl-diphospho-N-acetylmuramoyl-(N-acetylglucosamine)-L-alanyl-gamma-D-glutamyl-L-lysyl-D-alanyl-D-alanine. MurAc(oyl-L-Ala-D-gamma-Glu-L-Lys-D-Ala-D-Ala)-diphospho-undecaprenol + UDP-N-acetyl-alpha-D-glucosamine <=> Undecaprenyl-diphospho-N-acetylmuramoyl-(N-acetylglucosamine)-L-alanyl-gamma-D-glutamyl-L-lysyl-D-alanyl-D-alanine + UDP (R05662, EC 2.4.1.227). Catalysed by UDP-N-acetylglucosamine--N-acetylmuramyl-(pentapeptide) pyrophosphoryl-undecaprenol N-acetylglucosamine transferase: murG.
XTP <=> Xanthosine 5'-phosphate. XTP + H2O <=> Xanthosine 5'-phosphate + Diphosphate (R02720, EC 3.6.1.66). Catalysed by XTP/dITP diphosphohydrolase: MAMMFC1_00639.
Pantetheine <=> Pantetheine 4'-phosphate. ATP + Pantetheine <=> ADP + Pantetheine 4'-phosphate (R02971, EC 2.7.1.33). Catalysed by type III pantothenate kinase: coaX.
UDP-N-acetylmuramoyl-L-alanine <=> UDP-N-acetylmuramate. ATP + UDP-N-acetylmuramate + L-Alanine <=> ADP + Orthophosphate + UDP-N-acetylmuramoyl-L-alanine (R03193, EC 6.3.2.8). Catalysed by UDP-N-acetylmuramate--alanine ligase: murC (MAMMFC1_03972).
O-Acetyl-L-homoserine <=> L-Cystathionine. O-Acetyl-L-homoserine + L-Cysteine <=> L-Cystathionine + Acetate (R03217, EC 2.5.1.48). Catalysed by cystathionine gamma-synthase: mccB.
4-Trimethylammoniobutanal <=> 4-Trimethylammoniobutanoate. 4-Trimethylammoniobutanal + NAD+ + H2O <=> 4-Trimethylammoniobutanoate + NADH + H+ (R03283, EC 1.2.1.3). Catalysed by aldehyde dehydrogenase (NAD+): aldA.
2-Carboxy-2,5-dihydro-5-oxofuran-2-acetate <=> 2-Oxo-2,3-dihydrofuran-5-acetate. 2-Carboxy-2,5-dihydro-5-oxofuran-2-acetate <=> 2-Oxo-2,3-dihydrofuran-5-acetate + CO2 (R03470, EC 4.1.1.44). Catalysed by 4-carboxymuconolactone decarboxylase: MAMMFC1_03195, MAMMFC1_03242.
2',3'-Cyclic AMP <=> 3'-AMP. 2',3'-Cyclic AMP + H2O <=> 3'-AMP (R03537, EC 3.1.4.16). Catalysed by 2',3'-cyclic-nucleotide 2'-phosphodiesterase / 3'-nucleotidase: yfkN_2 (MAMMFC1_01898), yfkN_3 (MAMMFC1_04220); 2',3'-cyclic-nucleotide 2'-phosphodiesterase / 3'-nucleotidase / 5'-nucleotidase: yfkN_1.
3'-AMP <=> Adenosine. 3'-AMP + H2O <=> Adenosine + Orthophosphate (R01562, EC 3.1.3.6). Catalysed by 2',3'-cyclic-nucleotide 2'-phosphodiesterase / 3'-nucleotidase: yfkN_2, yfkN_3; 5'/3'-nucleotidase: surE; 2',3'-cyclic-nucleotide 2'-phosphodiesterase / 3'-nucleotidase / 5'-nucleotidase: yfkN_1.
2',3'-Cyclic UMP <=> 3'-UMP. 2',3'-Cyclic UMP + H2O <=> 3'-UMP (R03538, EC 3.1.4.16). Catalysed by 2',3'-cyclic-nucleotide 2'-phosphodiesterase / 3'-nucleotidase: yfkN_2, yfkN_3; 2',3'-cyclic-nucleotide 2'-phosphodiesterase / 3'-nucleotidase / 5'-nucleotidase: yfkN_1.
3'-UMP <=> Uridine. 3'-UMP + H2O <=> Uridine + Orthophosphate (R01877, EC 3.1.3.6). Catalysed by 2',3'-cyclic-nucleotide 2'-phosphodiesterase / 3'-nucleotidase: yfkN_2, yfkN_3; 5'/3'-nucleotidase: surE; 2',3'-cyclic-nucleotide 2'-phosphodiesterase / 3'-nucleotidase / 5'-nucleotidase: yfkN_1.
Carbamate <=> Carbamoyl phosphate. ATP + Carbamate <=> ADP + Carbamoyl phosphate (R01395, EC 6.3.5.5). Catalysed by carbamoyl-phosphate synthase large subunit: carB; carbamoyl-phosphate synthase small subunit: carA.
D-Allose 6-phosphate <=> D-Allulose 6-phosphate (R09030, EC 5.3.1.6). Catalysed by ribose 5-phosphate isomerase B: rpiB.
Hydrogen selenide <=> Selenophosphoric acid. ATP + Hydrogen selenide + H2O <=> AMP + Selenophosphoric acid + Orthophosphate (R03595, EC 2.7.9.3). Catalysed by selenide, water dikinase: selD_1 (MAMMFC1_01261), selD_2 (MAMMFC1_03222).
Selenophosphoric acid <=> L-Selenocysteinyl-tRNA(Sec). L-Seryl-tRNA(Sec) + Selenophosphoric acid <=> L-Selenocysteinyl-tRNA(Sec) + Orthophosphate (R08219, EC 2.9.1.1). Catalysed by L-seryl-tRNA(Ser) seleniumtransferase: selA (MAMMFC1_01248).
Glutaminyl-tRNA <=> L-Glutamine. ATP + L-Glutamine + tRNA(Gln) <=> AMP + Diphosphate + Glutaminyl-tRNA (R03652, EC 6.1.1.18). Catalysed by glutaminyl-tRNA synthetase: glnS (MAMMFC1_03034).
Phylloquinone <=> Phylloquinol. Phylloquinone + NADH + H+ <=> Phylloquinol + NAD+ (R03816, EC 1.6.5.2). Catalysed by NAD(P)H dehydrogenase (quinone): pnpB_1, pnpB_2.
Glutaminyl-tRNA <=> L-Glutamyl-tRNA(Gln). Glutaminyl-tRNA + L-Glutamate + Orthophosphate + ADP <=> L-Glutamyl-tRNA(Gln) + L-Glutamine + ATP + H2O (R03905, EC 6.3.5.7). Catalysed by aspartyl-tRNA(Asn)/glutamyl-tRNA(Gln) amidotransferase subunit A: gatA (MAMMFC1_03070); aspartyl-tRNA(Asn)/glutamyl-tRNA(Gln) amidotransferase subunit B: gatB (MAMMFC1_03071); aspartyl-tRNA(Asn)/glutamyl-tRNA(Gln) amidotransferase subunit C: gatC (MAMMFC1_03069).
L-Glutamyl-tRNA(Gln) <=> L-Glutamate. ATP + L-Glutamate + tRNA(Gln) <=> AMP + Diphosphate + L-Glutamyl-tRNA(Gln) (R03651, EC 6.1.1.24). Catalysed by nondiscriminating glutamyl-tRNA synthetase: gltX.
2',3'-Cyclic CMP <=> 3'-CMP. 2',3'-Cyclic CMP + H2O <=> 3'-CMP (R03929, EC 3.1.4.16). Catalysed by 2',3'-cyclic-nucleotide 2'-phosphodiesterase / 3'-nucleotidase: yfkN_2, yfkN_3; 2',3'-cyclic-nucleotide 2'-phosphodiesterase / 3'-nucleotidase / 5'-nucleotidase: yfkN_1.
3'-CMP <=> Cytidine. 3'-CMP + H2O <=> Cytidine + Orthophosphate (R02370, EC 3.1.3.6). Catalysed by 2',3'-cyclic-nucleotide 2'-phosphodiesterase / 3'-nucleotidase: yfkN_2, yfkN_3; 5'/3'-nucleotidase: surE; 2',3'-cyclic-nucleotide 2'-phosphodiesterase / 3'-nucleotidase / 5'-nucleotidase: yfkN_1.
O-1-Alk-1-enyl-2-acyl-sn-glycero-3-phosphoethanolamine <=> 1-Alkenyl-2-acylglycerol. O-1-Alk-1-enyl-2-acyl-sn-glycero-3-phosphoethanolamine + H2O <=> 1-Alkenyl-2-acylglycerol + Ethanolamine phosphate (R07381, EC 3.1.4.3). Catalysed by phospholipase C: MAMMFC1_01916.
5-Hydroxyindoleacetaldehyde <=> 5-Hydroxyindoleacetate. 5-Hydroxyindoleacetaldehyde + NAD+ + H2O <=> 5-Hydroxyindoleacetate + H+ + NADH (R04903, EC 1.2.1.3). Catalysed by aldehyde dehydrogenase (NAD+): aldA.
Se-Methyl-L-selenocysteine <=> Methaneselenol. Se-Methyl-L-selenocysteine + H2O <=> Pyruvate + Ammonia + Methaneselenol (R09366, EC 4.4.1.1). Catalysed by cystathionine gamma-lyase: metC_1.
L-Selenocysteine <=> L-Selenocystathionine. O-Phosphorylhomoserine + L-Selenocysteine <=> L-Selenocystathionine + Orthophosphate (R04944, EC 2.5.1.48). Catalysed by cystathionine gamma-synthase: mccB.
L-Selenocystathionine <=> Selenohomocysteine. L-Selenocystathionine + H2O <=> Selenohomocysteine + Ammonia + Pyruvate (R04941, EC 4.4.1.13). Catalysed by cysteine-S-conjugate beta-lyase: metC_2; cysteine-S-conjugate beta-lyase: patB_2, patB_3.
Selenohomocysteine <=> L-Selenomethionine. Selenohomocysteine + 5-Methyltetrahydropteroyltri-L-glutamate <=> L-Selenomethionine + Tetrahydropteroyltri-L-glutamate (R09365, EC 2.1.1.13). Catalysed by 5-methyltetrahydrofolate--homocysteine methyltransferase: metH_2.
L-Selenomethionine <=> Methaneselenol. L-Selenomethionine + H2O <=> Methaneselenol + Ammonia + 2-Oxobutanoate (R04770, EC 4.4.1.1). Catalysed by cystathionine gamma-lyase: metC_1.
L-Selenomethionine <=> Selenomethionyl-tRNA(Met). ATP + L-Selenomethionine + tRNA(Met) <=> AMP + Diphosphate + Selenomethionyl-tRNA(Met) (R04773, EC 6.1.1.10). Catalysed by methionyl-tRNA synthetase: metG (MAMMFC1_00973).
L-Selenocysteine <=> L-Selenocystathionine. O-Succinyl-L-homoserine + L-Selenocysteine <=> L-Selenocystathionine + Succinate (R04946, EC 2.5.1.48). Catalysed by cystathionine gamma-synthase: mccB.
2',3'-Cyclic GMP <=> Guanosine 3'-phosphate. 2',3'-Cyclic GMP + H2O <=> Guanosine 3'-phosphate (R05135, EC 3.1.4.16). Catalysed by 2',3'-cyclic-nucleotide 2'-phosphodiesterase / 3'-nucleotidase: yfkN_2, yfkN_3; 2',3'-cyclic-nucleotide 2'-phosphodiesterase / 3'-nucleotidase / 5'-nucleotidase: yfkN_1.
Guanosine 3'-phosphate <=> Guanosine. Guanosine 3'-phosphate + H2O <=> Guanosine + Orthophosphate (R02148, EC 3.1.3.6). Catalysed by 2',3'-cyclic-nucleotide 2'-phosphodiesterase / 3'-nucleotidase: yfkN_2, yfkN_3; 5'/3'-nucleotidase: surE; 2',3'-cyclic-nucleotide 2'-phosphodiesterase / 3'-nucleotidase / 5'-nucleotidase: yfkN_1.
trans-3-Chloroacrylic acid <=> trans-3-Chloroallyl aldehyde. trans-3-Chloroallyl aldehyde + H2O <=> trans-3-Chloroacrylic acid + 2 H+ (R05237, EC 1.2.1.3). Catalysed by aldehyde dehydrogenase (NAD+): aldA.
trans-3-Chloroallyl aldehyde <=> trans-3-Chloro-2-propene-1-ol. trans-3-Chloro-2-propene-1-ol + NAD+ <=> trans-3-Chloroallyl aldehyde + NADH + H+ (R05233, EC 1.1.1.1). Catalysed by alcohol dehydrogenase: adhB.
cis-3-Chloroacrylic acid <=> cis-3-Chloroallyl aldehyde. cis-3-Chloroallyl aldehyde + H2O <=> cis-3-Chloroacrylic acid + 2 H+ (R05238, EC 1.2.1.3). Catalysed by aldehyde dehydrogenase (NAD+): aldA.
cis-3-Chloroallyl aldehyde <=> cis-3-Chloro-2-propene-1-ol. cis-3-Chloro-2-propene-1-ol + NAD+ <=> cis-3-Chloroallyl aldehyde + NADH + H+ (R05234, EC 1.1.1.1). Catalysed by alcohol dehydrogenase: adhB.
Chloroacetic acid <=> Chloroacetaldehyde. Chloroacetaldehyde + NAD+ + H2O <=> Chloroacetic acid + NADH + H+ (R05286, EC 1.2.1.3). Catalysed by aldehyde dehydrogenase (NAD+): aldA.
Cobalt-precorrin 3 <=> Cobalt-precorrin 4. Cobalt-precorrin 3 + S-Adenosyl-L-methionine <=> Cobalt-precorrin 4 + S-Adenosyl-L-homocysteine (R05809, EC 2.1.1.131). Catalysed by precorrin-3B C17-methyltransferase / cobalt-factor III methyltransferase: cbiH.
7,9,12-Decaketide intermediate 4 <=> 7,9,12-Decaketide intermediate 5. 7,9,12-Decaketide intermediate 4 + NADPH + H+ <=> 7,9,12-Decaketide intermediate 5 + NADP+ (R09264, EC 1.1.1.-). Catalysed by ketoreductase: actIII.
Propan-2-ol <=> Acetone. Propan-2-ol + NAD+ <=> Acetone + NADH + H+ (R10703, EC 1.1.1.-). Catalysed by alcohol dehydrogenase: yjmD (MAMMFC1_01147).
(S)-2-Aminobutanoate <=> 2-Oxobutanoate. (S)-2-Aminobutanoate + 2-Oxoglutarate <=> 2-Oxobutanoate + L-Glutamate (R10991, EC 2.6.1.42). Catalysed by branched-chain amino acid aminotransferase: ilvE, ilvK.
H. pylori KDO2-lipid IVA <=> Stearoyl-KDO2-lipid IVA. Octadecanoyl-[acyl-carrier protein] + H. pylori KDO2-lipid IVA <=> Stearoyl-KDO2-lipid IVA + Acyl-carrier protein (R12193, EC 2.3.1.-). Catalysed by Kdo2-lipid IVA lauroyltransferase/acyltransferase: MAMMFC1_02261.
Acyl-[acyl-carrier protein] <=> Acyl phosphate. Acyl-[acyl-carrier protein] + Orthophosphate <=> Acyl phosphate + Acyl-carrier protein (R12240, EC 2.3.1.274). Catalysed by phosphate acyltransferase: plsX (MAMMFC1_03942).
Acyl-[acyl-carrier protein] + Malonyl-[acyl-carrier protein] <=> 3-Oxoacyl-[acyl-carrier protein] + CO2 + Acyl-carrier protein (R02768, EC 2.3.1.179). Catalysed by 3-oxoacyl-[acyl-carrier-protein] synthase II: fabF_1, fabF_2, fabF_3.

## Other genes on the map
atpB_1 (MAMMFC1_02208): ATP synthase subunit a [K02108]
atpB_2 (MAMMFC1_02550): ATP synthase subunit a [K02108]
atpF_1 (MAMMFC1_02210): ATP synthase subunit b [K02109]
atpF_2 (MAMMFC1_02552): ATP synthase subunit b, sodium ion specific [K02109]
atpE_1 (MAMMFC1_02209): ATP synthase subunit c [K02110]
atpE_2 (MAMMFC1_02551): ATP synthase subunit c, sodium ion specific [K02110]
atpA_1 (MAMMFC1_02212): ATP synthase subunit alpha [K02111; EC 7.1.2.2, 7.2.2.1]
atpA_2 (MAMMFC1_02553): ATP synthase subunit alpha [K02111; EC 7.1.2.2, 7.2.2.1]
atpD_1 (MAMMFC1_02214): ATP synthase subunit beta [K02112; EC 7.1.2.2, 7.2.2.1]
atpD_2 (MAMMFC1_02546): ATP synthase subunit beta [K02112; EC 7.1.2.2, 7.2.2.1]
atpH (MAMMFC1_02211): ATP synthase subunit delta [K02113]
atpC (MAMMFC1_02215): ATP synthase epsilon chain [K02114]
MAMMFC1_02547: F0F1 ATP synthase subunit epsilon [K02114]
atpG_1 (MAMMFC1_02213): ATP synthase gamma chain [K02115]
atpG_2 (MAMMFC1_02554): ATP synthase gamma chain, sodium ion specific [K02115]
rfaQ_2 (MAMMFC1_02280): lipopolysaccharide core heptosyltransferase RfaQ [K02841; EC 2.4.99.23]
rfaF_3 (MAMMFC1_02284): ADP-heptose--LPS heptosyltransferase 2 [K02843; EC 2.4.99.24]
rfaQ_4 (MAMMFC1_02295): lipopolysaccharide core heptosyltransferase RfaQ [K02843; EC 2.4.99.24]
rfaQ_1 (MAMMFC1_01077): lipopolysaccharide core heptosyltransferase RfaQ [K02849; EC 2.4.99.25]
yjlD (MAMMFC1_02560): NADH dehydrogenase-like protein YjlD [K03885; EC 1.6.5.9]
pbpA (MAMMFC1_03746): penicillin-binding protein 4*A [K05364]
pbpF_2 (MAMMFC1_03560): penicillin-binding protein 1F [K05366; EC 2.4.99.28, 3.4.16.4]
pbpF_3 (MAMMFC1_03766): penicillin-binding protein 1F [K05366; EC 2.4.99.28, 3.4.16.4]
spoVD_1 (MAMMFC1_00906): stage V sporulation protein [K05515; EC 3.4.16.4]
spoVD_3 (MAMMFC1_02687): stage V sporulation protein [K05515; EC 3.4.16.4]
dacB_1 (MAMMFC1_01466): D-alanyl-D-alanine carboxypeptidase DacB precursor [K07258; EC 3.4.16.4]
dacF (MAMMFC1_03648): D-alanyl-D-alanine carboxypeptidase DacF precursor [K07258; EC 3.4.16.4]
dacB_2 (MAMMFC1_03668): D-alanyl-D-alanine carboxypeptidase DacB precursor [K07258; EC 3.4.16.4]
spoVD_2 (MAMMFC1_01439): stage V sporulation protein [K08384]
spoVD_5 (MAMMFC1_03979): stage V sporulation protein [K08384]

Name of this pathway: Metabolic pathways - Methylomusa anaerophila
KEGG pathway mana01100

## Modules complete in this genome
Lysine biosynthesis, DAP aminotransferase pathway, aspartate => lysine (M00527)
Valine/isoleucine biosynthesis, pyruvate => valine / 2-oxobutanoate => isoleucine (M00019)
Cysteine biosynthesis, serine => cysteine (M00021)
Tryptophan biosynthesis, chorismate => tryptophan (M00023)
Riboflavin biosynthesis, plants and bacteria, GTP => riboflavin/FMN/FAD (M00125)
C10-C20 isoprenoid biosynthesis, bacteria (M00364)
Histidine biosynthesis, PRPP => histidine (M00026)
Ornithine biosynthesis, glutamate => ornithine (M00028)
Methionine degradation (M00035)
Adenine ribonucleotide biosynthesis, IMP => ADP,ATP (M00049)
Guanine ribonucleotide biosynthesis, IMP => GDP,GTP (M00050)
Pyrimidine ribonucleotide biosynthesis, UMP => UDP/UTP,CDP/CTP (M00052)
Polyamine biosynthesis, arginine => ornithine => putrescine (M00134)
CMP-KDO biosynthesis, ribulose-5P => CMP-KDO (M00063)
ADP-LDmanHep biosynthesis, sedoheptulose-7P => ADP-LDmanHep (M00064)
C1-unit interconversion, prokaryotes (M00140)
Cysteine biosynthesis, homocysteine + serine => cysteine (M00338)
Histidine degradation, histidine => N-formiminoglutamate => glutamate (M00045)
Glycolysis, core module involving three-carbon compounds (M00002)
Gluconeogenesis, oxaloacetate => fructose-6P (M00003)
PRPP biosynthesis, ribose-5P => PRPP (M00005)
Glycolysis (Embden-Meyerhof pathway), glucose => pyruvate (M00001)
NAD biosynthesis, aspartate => quinolinate => NAD (M00115)
Reductive acetyl-CoA pathway (Wood-Ljungdahl pathway) (M00377)
Pentose phosphate pathway, non-oxidative phase, fructose-6P => ribose-5P (M00007)
Proline biosynthesis, glutamate => proline (M00015)
Methionine biosynthesis, aspartate => homoserine => methionine (M00017)
Threonine biosynthesis, aspartate => homoserine => threonine (M00018)
Coenzyme A biosynthesis, pantothenate => CoA (M00120)
C5 isoprenoid biosynthesis, non-mevalonate pathway (M00096)
UDP-Glc biosynthesis, Glc => UDP-Glc (M00549)
Isoleucine biosynthesis, threonine => 2-oxobutanoate => isoleucine (M00570)
F-type ATPase, prokaryotes and chloroplasts (M00157)
Phosphate acetyltransferase-acetate kinase pathway, acetyl-CoA => acetate (M00579)
Leucine biosynthesis, 2-oxoisovalerate => 2-oxoisocaproate (M00432)
Fatty acid biosynthesis, elongation (M00083)
Pyruvate oxidation, pyruvate => acetyl-CoA (M00307)
Phosphatidylethanolamine (PE) biosynthesis, PA => PS => PE (M00093)
Nitrogen fixation, nitrogen => ammonia (M00175)
Arginine biosynthesis, ornithine => arginine (M00844)
Heme biosynthesis, archaea, siroheme => heme (M00847)
dTDP-L-Rha biosynthesis, Glc-1P => dTDP-L-Rha (M00793)
Glycogen biosynthesis, glucose-1P => glycogen/starch (M00854)
UDP-GlcNAc biosynthesis, prokaryotes, Fru-6P => UDP-GlcNAc (M00909)
Pyridoxal phosphate biosynthesis, R5P + glyceraldehyde-3P + glutamine => pyridoxal-P (M00916)
Cobalamin biosynthesis, anaerobic, uroporphyrinogen III => sirohydrochlorin => cobyrinate a,c-diamide (M00924)
UDP-MurNAc biosynthesis, Fru-6P => UDP-MurNAc (M00995)
GDP-L-Fuc biosynthesis, GDP-Man => GDP-L-Fuc (M01016)
UDP-GlcA/GalA biosynthesis, UDP-Glc => UDP-GlcA => UDP-GalA (M00999)
GDP-Man biosynthesis, Man => GDP-Man (M01015)
GDP-Man biosynthesis, Fru-6P => GDP-Man (M01000)

## Related pathways
Glycolysis / Gluconeogenesis; Citrate cycle (TCA cycle); Pentose phosphate pathway; Pentose and glucuronate interconversions; Fructose and mannose metabolism; Galactose metabolism; Ascorbate and aldarate metabolism; Fatty acid biosynthesis; Fatty acid degradation; Ubiquinone and other terpenoid-quinone biosynthesis; Oxidative phosphorylation; Arginine biosynthesis; Purine metabolism; Pyrimidine metabolism; Alanine, aspartate and glutamate metabolism; Glycine, serine and threonine metabolism; Monobactam biosynthesis; Cysteine and methionine metabolism; Valine, leucine and isoleucine degradation; Valine, leucine and isoleucine biosynthesis; Lysine biosynthesis; Lysine degradation; Arginine and proline metabolism; Carbapenem biosynthesis; Histidine metabolism; Tyrosine metabolism; Phenylalanine metabolism; Benzoate degradation; Tryptophan metabolism; Phenylalanine, tyrosine and tryptophan biosynthesis; Novobiocin biosynthesis; beta-Alanine metabolism; Taurine and hypotaurine metabolism; Selenocompound metabolism; Cyanoamino acid metabolism; D-Amino acid metabolism; Glutathione metabolism; Starch and sucrose metabolism; Amino sugar and nucleotide sugar metabolism; Streptomycin biosynthesis; Polyketide sugar unit biosynthesis; Acarbose and validamycin biosynthesis; Lipopolysaccharide biosynthesis; Biosynthesis of various nucleotide sugars; O-Antigen repeat unit biosynthesis; Exopolysaccharide biosynthesis; Peptidoglycan biosynthesis; Teichoic acid biosynthesis; Glycerolipid metabolism; Inositol phosphate metabolism; Glycerophospholipid metabolism; Pyruvate metabolism; Chloroalkane and chloroalkene degradation; Naphthalene degradation; Glyoxylate and dicarboxylate metabolism; Nitrotoluene degradation; Propanoate metabolism; Butanoate metabolism; C5-Branched dibasic acid metabolism; One carbon pool by folate; Methane metabolism; Carbon fixation by Calvin cycle; Other carbon fixation pathways; Thiamine metabolism; Riboflavin metabolism; Vitamin B6 metabolism; Nicotinate and nicotinamide metabolism; Pantothenate and CoA biosynthesis; Biotin metabolism; Folate biosynthesis; Porphyrin metabolism; Terpenoid backbone biosynthesis; Nitrogen metabolism; Sulfur metabolism; Biosynthesis of siderophore group nonribosomal peptides; Biosynthesis of type II polyketide backbone
